A KEGG organism pathway
Organism: Bacillus sp. X1(2014) (Prokaryotes > Bacteria > Bacilli > Bacillus)
Genes are placed on KEGG's reference pathway by orthology. The organism may not use every step.

## Reaction sequence 1
1. Pyruvate + Thiamin diphosphate => 2-(alpha-Hydroxyethyl)thiamine diphosphate. Pyruvate + Thiamin diphosphate <=> 2-(alpha-Hydroxyethyl)thiamine diphosphate + CO2 (R00014, EC 1.2.4.1). Catalysed by pyruvate dehydrogenase E1 component subunit alpha: HW35_15930; pyruvate dehydrogenase E1 component subunit beta: HW35_15935.
2. 2-(alpha-Hydroxyethyl)thiamine diphosphate + Enzyme N6-(lipoyl)lysine <=> [Dihydrolipoyllysine-residue acetyltransferase] S-acetyldihydrolipoyllysine + Thiamin diphosphate (R03270, EC 1.2.4.1). Catalysed by pyruvate dehydrogenase E1 component subunit alpha: HW35_15930; pyruvate dehydrogenase E1 component subunit beta: HW35_15935.
3. [Dihydrolipoyllysine-residue acetyltransferase] S-acetyldihydrolipoyllysine <=> Acetyl-CoA + Enzyme N6-(dihydrolipoyl)lysine. Acetyl-CoA + Enzyme N6-(dihydrolipoyl)lysine <=> CoA + [Dihydrolipoyllysine-residue acetyltransferase] S-acetyldihydrolipoyllysine (R02569, EC 2.3.1.12). Catalysed by pyruvate dehydrogenase E2 component (dihydrolipoyllysine-residue acetyltransferase): HW35_15940.
Alternative to steps 1-3: Pyruvate => Acetyl-CoA. Pyruvate + CoA + NAD+ <=> Acetyl-CoA + CO2 + NADH + H+ (R00209, EC 1.2.1.104). Catalysed by pyruvate dehydrogenase E1 component subunit alpha: HW35_15930; pyruvate dehydrogenase E1 component subunit beta: HW35_15935; dihydrolipoyl dehydrogenase: HW35_15945, HW35_03895; pyruvate dehydrogenase E2 component (dihydrolipoyllysine-residue acetyltransferase): HW35_15940. Alternatively: 2 Reduced ferredoxin + Acetyl-CoA + CO2 + 2 H+ <=> 2 Oxidized ferredoxin + Pyruvate + CoA (R01196, EC 1.2.7.1, 1.2.7.11). Catalysed by pyruvate ferredoxin oxidoreductase alpha subunit: HW35_15665; pyruvate ferredoxin oxidoreductase gamma subunit: HW35_15660; 2-oxoglutarate/2-oxoacid ferredoxin oxidoreductase subunit alpha: HW35_17015; 2-oxoglutarate/2-oxoacid ferredoxin oxidoreductase subunit beta: HW35_17020.
4. Enzyme N6-(dihydrolipoyl)lysine <=> Enzyme N6-(lipoyl)lysine. Enzyme N6-(dihydrolipoyl)lysine + NAD+ <=> Enzyme N6-(lipoyl)lysine + NADH + H+ (R07618, EC 1.8.1.4). Catalysed by dihydrolipoyl dehydrogenase: HW35_15945, HW35_03895.

## Reaction sequence 2
1. Acetyl-CoA <=> Acetyl phosphate. Acetyl-CoA + Orthophosphate <=> CoA + Acetyl phosphate (R00230, EC 2.3.1.8). Catalysed by phosphate acetyltransferase: eutD (HW35_09395).
2. Acetyl phosphate <=> Acetate. ATP + Acetate <=> ADP + Acetyl phosphate (R00315, EC 2.7.2.1). Catalysed by acetate kinase: HW35_05795.

## Further reactions
Pyruvate <=> Phosphoenolpyruvate. ATP + Pyruvate + Orthophosphate <=> AMP + Phosphoenolpyruvate + Diphosphate (R00206, EC 2.7.9.1). Catalysed by pyruvate, orthophosphate dikinase: HW35_02015.
Oxaloacetate <=> (S)-Malate. (S)-Malate + NAD+ <=> Oxaloacetate + NADH + H+ (R00342, EC 1.1.1.37). Catalysed by malate dehydrogenase: HW35_05660.
Phosphoenolpyruvate => Pyruvate. ATP + Pyruvate <=> ADP + Phosphoenolpyruvate (R00200, EC 2.7.1.40). Catalysed by pyruvate kinase: HW35_05685.
Acetyl-CoA + Formate <=> Pyruvate. Acetyl-CoA + Formate <=> CoA + Pyruvate (R00212, EC 2.3.1.54). Catalysed by formate C-acetyltransferase: HW35_02510.
Acetate <=> Acetyl adenylate. ATP + Acetate <=> Diphosphate + Acetyl adenylate (R00316, EC 6.2.1.1). Catalysed by acetyl-CoA synthetase: HW35_05835, HW35_05900.
Acetyl adenylate <=> Acetyl-CoA. Acetyl adenylate + CoA <=> AMP + Acetyl-CoA (R00236, EC 6.2.1.1). Catalysed by acetyl-CoA synthetase: HW35_05835, HW35_05900.
Acetyl-CoA => Acetoacetyl-CoA. 2 Acetyl-CoA <=> CoA + Acetoacetyl-CoA (R00238, EC 2.3.1.9). Catalysed by acetyl-CoA C-acetyltransferase: HW35_09285, HW35_09730.
Acetyl-CoA => (S)-Malate. (S)-Malate + CoA <=> Acetyl-CoA + H2O + Glyoxylate (R00472, EC 2.3.3.9). Catalysed by malate synthase: HW35_01875.
(S)-Malate <=> Pyruvate. (S)-Malate + NAD+ <=> Pyruvate + CO2 + NADH + H+ (R00214, EC 1.1.1.38). Catalysed by malate dehydrogenase (oxaloacetate-decarboxylating): HW35_05710.
Pyruvate => Oxaloacetate. ATP + Pyruvate + HCO3- <=> ADP + Orthophosphate + Oxaloacetate (R00344, EC 6.4.1.1). Catalysed by pyruvate carboxylase: HW35_16070.
Acetyl-CoA => Malonyl-CoA. ATP + Acetyl-CoA + HCO3- <=> ADP + Orthophosphate + Malonyl-CoA (R00742, EC 6.4.1.2). Catalysed by acetyl-CoA carboxylase, biotin carboxylase subunit: HW35_16250, HW35_03990; acetyl-CoA carboxylase carboxyl transferase subunit alpha: HW35_05695; acetyl-CoA carboxylase carboxyl transferase subunit beta: HW35_05700; acetyl-CoA carboxylase biotin carboxyl carrier protein: HW35_16255, HW35_03995.
Acetyl-CoA => alpha-Isopropylmalate. alpha-Isopropylmalate + CoA <=> Acetyl-CoA + 3-Methyl-2-oxobutanoic acid + H2O (R01213, EC 2.3.3.13). Catalysed by 2-isopropylmalate synthase: HW35_13290.
Oxaloacetate <=> Phosphoenolpyruvate. ATP + Oxaloacetate <=> ADP + Phosphoenolpyruvate + CO2 (R00341, EC 4.1.1.49). Catalysed by phosphoenolpyruvate carboxykinase (ATP): HW35_06165.
Phosphoenolpyruvate => Pyruvate. Nucleoside triphosphate + Pyruvate <=> NDP + Phosphoenolpyruvate (R02320, EC 2.7.1.40). Catalysed by pyruvate kinase: HW35_05685.
(S)-Malate <=> Fumarate. (S)-Malate <=> Fumarate + H2O (R01082, EC 4.2.1.2). Catalysed by fumarate hydratase, class I: HW35_13760.
(S)-Malate <=> Oxaloacetate. (S)-Malate + FAD <=> Oxaloacetate + FADH2 (R01257, EC 1.1.5.4). Catalysed by malate dehydrogenase (quinone): HW35_09655.
(S)-Lactate <=> Pyruvate. (S)-Lactate + NAD+ <=> Pyruvate + NADH + H+ (R00703, EC 1.1.1.27). Catalysed by L-lactate dehydrogenase: ldh (HW35_13880).
Acetaldehyde <=> Acetyl-CoA. Acetaldehyde + CoA + NAD+ <=> Acetyl-CoA + NADH + H+ (R00228, EC 1.2.1.10). Catalysed by acetaldehyde dehydrogenase: HW35_13085.
(R)-S-Lactoylglutathione => (R)-Lactate. (R)-S-Lactoylglutathione + H2O <=> Glutathione + (R)-Lactate (R01736, EC 3.1.2.6). Catalysed by hydroxyacylglutathione hydrolase: HW35_04225, HW35_02795.
(R)-Lactaldehyde <=> Methylglyoxal. (R)-Lactaldehyde + NAD+ <=> Methylglyoxal + NADH + H+ (R02527, EC 1.1.1.79). Catalysed by glyoxylate/hydroxypyruvate reductase: HW35_01915.
Methylglyoxal <=> (S)-Lactaldehyde. (S)-Lactaldehyde + NADP+ <=> Methylglyoxal + NADPH + H+ (R02260, EC 1.1.1.283). Catalysed by methylglyoxal/glyoxal reductase: HW35_17515, HW35_01610.
(R)-S-Lactoylglutathione <=> Methylglyoxal. (R)-S-Lactoylglutathione <=> Glutathione + Methylglyoxal (R02530, EC 4.4.1.5). Catalysed by lactoylglutathione lyase: HW35_06690, HW35_12055.

## Compounds on the reference map, across all species
Pyruvate; Acetyl-CoA; Acetate; Oxaloacetate; Succinate; Formate; Thiamin diphosphate; Phosphoenolpyruvate; Malonyl-CoA; Acetaldehyde; Fumarate; (S)-Malate; (S)-Lactate; Acetyl phosphate; (R)-Lactate; Acetoacetyl-CoA; (S)-Lactaldehyde; Ethanol; Methylglyoxal; (R)-Lactaldehyde; (R)-2-Hydroxybutane-1,2,4-tricarboxylate; (R)-2-Ethylmalate; alpha-Isopropylmalate; Acetylenedicarboxylate; (R)-S-Lactoylglutathione; 2-Hydroxyethylenedicarboxylate; 2-(alpha-Hydroxyethyl)thiamine diphosphate; Acetyl adenylate; 2-Propylmalate; Enzyme N6-(lipoyl)lysine; Enzyme N6-(dihydrolipoyl)lysine; [Dihydrolipoyllysine-residue acetyltransferase] S-acetyldihydrolipoyllysine

The pathway described above: Pyruvate metabolism - Bacillus sp. X1(2014)
KEGG pathway gst00620
Class: Metabolism > Carbohydrate metabolism

## Modules complete in this genome
Phosphate acetyltransferase-acetate kinase pathway, acetyl-CoA => acetate (M00579)
Pyruvate oxidation, pyruvate => acetyl-CoA (M00307)

## Related pathways
Glycolysis / Gluconeogenesis; Citrate cycle (TCA cycle); Fatty acid biosynthesis; Alanine, aspartate and glutamate metabolism; Glycine, serine and threonine metabolism; Valine, leucine and isoleucine biosynthesis; Lysine biosynthesis; Glyoxylate and dicarboxylate metabolism; Propanoate metabolism; Butanoate metabolism; Nicotinate and nicotinamide metabolism
